tRNA charging in an organism or community that the file does not name
Subsystem of E. coli iJR904 (bioasp/meneco-pp), a genome-scale metabolic model of an organism or community that the file does not name. It holds 14 reactions.
The model file names no subsystems; reactions are grouped by the subsystem or pathway that their identifiers have in BiGG, VMH, KEGG or MetaCyc, so a group may be only a fragment of its pathway.

1. Asparaginyl-tRNA synthetase, EC 6.1.1.22
   asn-L + ATP C10H12N5O13P3 + TRNA Asn C10H17O10PR2 -> L-Asparaginyl-tRNA(Asn) + Diphosphate + AMP C10H12N5O7P  (cytosol)

2. Aspartyl-tRNA synthetase, EC 6.1.1.12, 6.1.1.23
   asp-L + ATP C10H12N5O13P3 + TRNA(Asp) -> L-Aspartyl-tRNA(Asp) + Diphosphate + AMP C10H12N5O7P  (cytosol)

3. Cysteinyl-tRNA synthetase, EC 6.1.1.15, 6.1.1.16
   ATP C10H12N5O13P3 + cys-L + TRNA(Cys) -> Diphosphate + AMP C10H12N5O7P + L-Cysteinyl-tRNA(Cys)  (cytosol)

4. Glycyl-tRNA synthetase, EC 6.1.1.14
   ATP C10H12N5O13P3 + Glycine + TRNA(Gly) -> Glycyl-tRNA(Gly) + Diphosphate + AMP C10H12N5O7P  (cytosol)

5. Histidyl-tRNA synthetase, EC 6.1.1.21
   ATP C10H12N5O13P3 + his-L + TRNA(His) -> L-Histidyl-tRNA(His) + Diphosphate + AMP C10H12N5O7P  (cytosol)

6. Leucyl-tRNA synthetase, EC 6.1.1.4
   ATP C10H12N5O13P3 + leu-L + TRNA(Leu) -> Diphosphate + L-Leucyl-tRNA(Leu) + AMP C10H12N5O7P  (cytosol)

7. Lysyl-tRNA synthetase, EC 6.1.1.6
   ATP C10H12N5O13P3 + lys-L + TRNA(Lys) -> L-Lysine-tRNA (Lys) + Diphosphate + AMP C10H12N5O7P  (cytosol)

8. Methionyl-tRNA synthetase, EC 6.1.1.10
   ATP C10H12N5O13P3 + met-L + TRNA(Met) -> L-Methionyl-tRNA (Met) + Diphosphate + AMP C10H12N5O7P  (cytosol)

9. Prolyl-tRNA synthetase, EC 6.1.1.15
   ATP C10H12N5O13P3 + pro-L + TRNA(Pro) -> L-Prolyl-tRNA(Pro) + Diphosphate + AMP C10H12N5O7P  (cytosol)

10. Seryl-tRNA synthetase, EC 6.1.1.11
   ATP C10H12N5O13P3 + ser-L + TRNA(Ser) -> L-Seryl-tRNA(Ser) + Diphosphate + AMP C10H12N5O7P  (cytosol)

11. Seryl-tRNA synthetase (selenocystein), EC 6.1.1.11
   ATP C10H12N5O13P3 + ser-L + TRNA(SeCys) -> Diphosphate + AMP C10H12N5O7P  (cytosol)

12. Threonyl-tRNA synthetase, EC 6.1.1.3
   ATP C10H12N5O13P3 + thr-L + TRNA(Thr) -> L-Threonyl-tRNA(Thr) + Diphosphate + AMP C10H12N5O7P  (cytosol)

13. Tyrosyl-tRNA synthetase, EC 6.1.1.1
   ATP C10H12N5O13P3 + TRNA(Tyr) + tyr-L -> L-Tyrosyl-tRNA(Tyr) + Diphosphate + AMP C10H12N5O7P  (cytosol)

14. Valyl-tRNA synthetase, EC 6.1.1.9
   ATP C10H12N5O13P3 + TRNA(Val) + val-L -> L-Valyl-tRNA(Val) + Diphosphate + AMP C10H12N5O7P  (cytosol)